Lactobacillus plantarum strain E2C2 (Tjmoutinho/Lactobacillus): Steroid biosynthesis
Organism: Lactiplantibacillus plantarum
4 reactions and 1 gene.
The model file names no subsystems; reactions are grouped by the subsystem or pathway that their identifiers have in BiGG, VMH, KEGG or MetaCyc, so a group may be only a fragment of its pathway.

reaction | equation | compartment | EC | gene rule | PMID
rxn07312_c: rxn07312 | S-Adenosyl-L-methionine + Cycloartenol <=> S-Adenosyl-homocysteine + H+ + 24-Methylenecycloartanol | cytosol | 2.1.1.41 | 1590_._193_._peg_._2993 | -
rxn03063_c: S-Adenosyl-L-methionine:zymosterol C-methyltransferase | S-Adenosyl-L-methionine + Zymosterol <=> S-Adenosyl-homocysteine + H+ + Fecosterol | cytosol | 2.1.1.41 | 1590_._193_._peg_._2993 | -
rxn02290_c: (S)-2,3-Epoxysqualene mutase (cyclizing, lanosterol-forming) | Lanosterol => Squalene 2,3-oxide | cytosol | 5.4.99.7 | - | -
rxn02063_c: squalene,NADPH:oxygen oxidoreductase (2,3-epoxidizing) | H2O + NADP + Squalene 2,3-oxide => NADPH + O2 + H+ + Supraene | cytosol | 1.14.13.132, 1.14.99.7 | - | -